Phenylalanine metabolism in Tolumonas auensis (strain DSM 9187 / TA4)
Subsystem of Path2Models BMID000000141974, a genome-scale metabolic model of Tolumonas auensis (strain DSM 9187 / TA4). It holds 10 reactions and 11 genes.
The model assigns no subsystems; reactions are grouped by the KEGG pathway of their KEGG reaction, so a group may be only a fragment of its pathway. Arrows are two-way because the pipeline did not curate directions.

reaction | equation | compartment | EC | gene rule | PMID
L-Phenylalanine:2-oxoglutarate aminotransferase | 2-oxoglutarate + L-phenylalanine <=> keto-phenylpyruvate + L-glutamate | intracellular | 2.6.1.1, 2.6.1.24, 2.6.1.42, 2.6.1.5, 2.6.1.57, 2.6.1.58, 2.6.1.60, 2.6.1.7, 2.6.1.9 | Tola_1467 or Tola_1524 or Tola_1737 or MetaCyc_GHEF_1575_MONOMER or MetaCyc_GHEF_1518_MONOMER | -
D-Phenylalanine:2-oxoglutarate aminotransferase | 2-oxoglutarate + D-phenylalanine zwitterion <=> keto-phenylpyruvate + D-glutamate | intracellular | 2.6.1.21 | Tola_0563 | -
L-phenylalanine:NAD+ oxidoreductase (deaminating) | H2O + NAD(+) + L-phenylalanine <=> H(+) + NADH(2-) + NH4(+) + keto-phenylpyruvate | intracellular | 1.4.1.20, 1.4.1.9 | Tola_1467 or Tola_1524 or Tola_1737 | -
acetaldehyde:NAD+ oxidoreductase (CoA-acetylating) | H(+) + NADH(2-) + acetyl-CoA(4-) <=> CoA + acetaldehyde + NAD(+) | intracellular | 1.2.1.10 | Tola_2176 or MetaCyc_GHEF_1753_MONOMER | -
4-hydroxy-2-oxopentanoate pyruvate-lyase (acetaldehyde-forming) | pyruvate + acetaldehyde <=> 4-hydroxy-2-oxopentanoate | intracellular | 4.1.3.39 | MetaCyc_GHEF_1221_MONOMER | -
R02601 | H2O + 2-Hydroxy-2,4-pentadienoate <=> 4-hydroxy-2-oxopentanoate | intracellular | 4.2.1.-, 4.2.1.80 | - | -
Phenylethylalcohol:NAD+ oxidoreductase | H(+) + NADH(2-) + phenylacetaldehyde <=> 2-phenylethanol + NAD(+) | intracellular | 1.1.1.1, 1.1.1.90 | MetaCyc_GHEF_2242_MONOMER | -
L-Phenylalanine:oxygen oxidoreductase (deaminating) | H2O + dioxygen + L-phenylalanine <=> NH4(+) + keto-phenylpyruvate + hydrogen peroxide | intracellular | 1.4.3.2 | Tola_1467 or Tola_1524 or Tola_1737 | -
L-phenylalanine:pyruvate aminotransferase | pyruvate + L-phenylalanine <=> keto-phenylpyruvate + L-alanine zwitterion | intracellular | 2.6.1.58 | Tola_1467 or Tola_1524 or Tola_1737 | -
L-Phenylalanine:oxygen 2-oxidoreductase (decarboxylating) | dioxygen + L-phenylalanine <=> CO(2) + 2-phenylacetamide | intracellular | 1.11.1.21, 1.11.1.7 | Tola_0995 | -

Genes: Tola_1467, Tola_1524, Tola_1737, MetaCyc_GHEF_1575_MONOMER, MetaCyc_GHEF_1518_MONOMER, Tola_0563, Tola_0995, Tola_2176, MetaCyc_GHEF_1753_MONOMER, MetaCyc_GHEF_2242_MONOMER, MetaCyc_GHEF_1221_MONOMER